Lactobacillus sakei strain RI-403 (Tjmoutinho/Lactobacillus): Glycine, serine and threonine metabolism
Organism: Latilactobacillus sakei
11 reactions and 12 genes.
The model file names no subsystems; reactions are grouped by the subsystem or pathway that their identifiers have in BiGG, VMH, KEGG or MetaCyc, so a group may be only a fragment of its pathway.

- ATP + Glycerate ⇌ ADP + H+ + 3-Phosphoglycerate in the cytosol. ATP:(R)-glycerate 3-phosphotransferase (EC 2.7.1.31), encoded by 1599__SBML_DOT&SBML_DOT__peg_._248.
- L-Threonine → NH3 + 2-Oxobutyrate in the cytosol. L-threonine ammonia-lyase (2-oxobutanoate-forming) (EC 4.3.1.19), encoded by 1599__SBML_DOT&SBML_DOT__peg_._50.
- NADP + Choline ⇌ NADPH + H+ + Betaine aldehyde in the cytosol. rxn12191 (EC 1.1.1.-, 1.1.1.1), encoded by 1599__SBML_DOT&SBML_DOT__peg_._1447 or 1599__SBML_DOT&SBML_DOT__peg_._1861 or 1599__SBML_DOT&SBML_DOT__peg_._21 or 1599__SBML_DOT&SBML_DOT__peg_._639.
- NAD + Choline ⇌ NADH + H+ + Betaine aldehyde in the cytosol. choline dehydrogenase (EC 1.1.1.1), encoded by 1599__SBML_DOT&SBML_DOT__peg_._1447 or 1599__SBML_DOT&SBML_DOT__peg_._1861 or 1599__SBML_DOT&SBML_DOT__peg_._21 or 1599__SBML_DOT&SBML_DOT__peg_._639.
- NAD + L-Threonine ⇌ NADH + H+ + L-2-Amino-acetoacetate in the cytosol. L-Threonine:NAD+ oxidoreductase (EC 1.1.1.103), encoded by 1599__SBML_DOT&SBML_DOT__peg_._1225 or 1599__SBML_DOT&SBML_DOT__peg_._1225.
- Acetyl-CoA + Glycine ⇌ CoA + L-2-Amino-acetoacetate in the cytosol. Acetyl-CoA:glycine C-acetyltransferase (EC 2.3.1.29), encoded by 1599__SBML_DOT&SBML_DOT__peg_._1226.
- S-Adenosyl-homocysteine + H+ + Sarcosine → S-Adenosyl-L-methionine + Glycine in the cytosol. S-Adenosyl-L-methionine:glycine N-methyltransferase (EC 2.1.1.156, 2.1.1.162, 2.1.1.20), no gene assigned.
- H2O + Glycine + 5-10-Methylenetetrahydrofolate ⇌ L-Serine + Tetrahydrofolate in the cytosol. 5,10-Methylenetetrahydrofolate:glycine hydroxymethyltransferase (EC 2.1.2.1), encoded by 1599__SBML_DOT&SBML_DOT__peg_._974.
- L-Serine → NH3 + Pyruvate in the cytosol. L-serine ammonia-lyase (EC 4.2.1.13, 4.3.1.17, 4.3.1.19), encoded by 1599__SBML_DOT&SBML_DOT__peg_._1922 and 1599__SBML_DOT&SBML_DOT__peg_._1923.
- Tetrahydrofolate + S-Aminomethyldihydrolipoylprotein → NH3 + 5-10-Methylenetetrahydrofolate + Dihydrolipolprotein in the cytosol. S-aminomethyldihydrolipoylprotein:(6S)-tetrahydrofolate aminomethyltransferase (ammonia-forming) (EC 2.1.2.10), encoded by 1599__SBML_DOT&SBML_DOT__peg_._199.
- Homocysteine + BET → L-Methionine + Dimethylglycine in the cytosol. Trimethylaminoacetate:L-homosysteine S-methyltransferase (EC 2.1.1.5), no gene assigned.